beta-Alanine metabolism in an organism or community that the file does not name
Subsystem of 435590.9.PATRIC.KEGGprot.bhi (csbl/cdifficile_diet_interactions), a genome-scale metabolic model of an organism or community that the file does not name. It holds 3 reactions and 4 genes.
The model file names no subsystems; reactions are grouped by the subsystem or pathway that their identifiers have in BiGG, VMH, KEGG or MetaCyc, so a group may be only a fragment of its pathway.
Gene identifiers with a prefix, such as bvu:BVU_2899, appear to be sequence matches in KEGG and can belong to other species.

- L-Aspartate + H+ => beta-Alanine + CO2 in the cytosol. L-Aspartate 1-Carboxy-Lyase (Beta-Alanine-Forming) (EC 4.1.1.11, 4.1.1.15), encoded by bvu:BVU_2899 or bvu:BVU_3895.
- beta-Alanine + ATP + Pantoate => PAN + PPi + AMP + 2 H+ in the cytosol. Pantoate:Beta-Alanine Ligase (Amp-Forming) (EC 6.3.2.1), encoded by bvu:BVU_2898.
- Acrylyl-CoA + FADH2 => FAD + Propionyl-CoA in the cytosol. Propanoyl-Coa:(Acceptor) 2,3-Oxidoreductase (EC 1.3.99.3), encoded by laj:A0128_11770.